One subsystem of Ecoli_WT_Glc_fromJson (lasillje/MSC-Thermo), a genome-scale metabolic model of an organism or community that the file does not name: 85 reactions.
The model file names no subsystems; reactions are grouped by the subsystem or pathway that their identifiers have in BiGG, VMH, KEGG or MetaCyc, so a group may be only a fragment of its pathway.

1. Adenylate kinase, EC 2.7.4.3
   AMP C10H12N5O7P + ATP C10H12N5O13P3 <=> 2 ADP C10H12N5O10P2  (cytosol)

2. Adentylate kinase (GTP), EC 2.7.4.10, 2.7.4.4
   AMP C10H12N5O7P + GTP C10H12N5O14P3 <=> ADP C10H12N5O10P2 + GDP C10H12N5O11P2  (cytosol)

3. Adentylate kinase (ITP)
   AMP C10H12N5O7P + ITP C10H11N4O14P3 <=> ADP C10H12N5O10P2 + IDP C10H11N4O11P2  (cytosol)

4. Adenylate cyclase, EC 4.6.1.1
   ATP C10H12N5O13P3 <=> CAMP C10H11N5O6P + Diphosphate + 0.88946 H+  (cytosol)

5. AMP nucleosidase, EC 3.2.2.4
   AMP C10H12N5O7P + H2O <=> Adenine + Alpha-D-Ribose 5-phosphate  (cytosol)

6. Adenine deaminase, EC 3.5.4.2
   Adenine + H2O + 0.779436 H+ <=> Hypoxanthine + Ammonia  (cytosol)

7. Hypoxanthine phosphoribosyltransferase (Hypoxanthine), EC 2.4.2.8
   Hypoxanthine + 5-Phospho-alpha-D-ribose 1-diphosphate <=> IMP C10H11N4O8P + Diphosphate + 0.776839 H+  (cytosol)

8. Insosine kinase, EC 2.7.1.73
   ATP C10H12N5O13P3 + Inosine <=> ADP C10H12N5O10P2 + IMP C10H11N4O8P + H+  (cytosol)

9. 5'-nucleotidase (IMP), EC 3.1.3.5, 3.1.3.99
   H2O + IMP C10H11N4O8P <=> Inosine + Phosphate  (cytosol)

10. Adenosine deaminase, EC 3.5.4.4
   Adenosine + H2O + 0.892057 H+ <=> Inosine + Ammonia  (cytosol)

11. Purine-nucleoside phosphorylase (Inosine), EC 2.4.2.1, 2.4.2.15
   Inosine + Phosphate <=> Hypoxanthine + Alpha-D-Ribose 1-phosphate + 0.112621 H+  (cytosol)

12. Purine-nucleoside phosphorylase (Deoxyinosine), EC 2.4.2.1, 2.4.2.4
   Deoxyinosine + Phosphate <=> 2-Deoxy-D-ribose 1-phosphate + Hypoxanthine + 0.112621 H+  (cytosol)

13. Deoxyuridine phosphorylase, EC 2.4.2.1, 2.4.2.2, 2.4.2.3
   Deoxyuridine + Phosphate + 0.803915 H+ <=> 2-Deoxy-D-ribose 1-phosphate + Uracil  (cytosol)

14. Purine-nucleoside phosphorylase (Deoxyadenosine), EC 2.4.2.1
   dad-2 + Phosphate <=> 2-Deoxy-D-ribose 1-phosphate + Adenine  (cytosol)

15. Purine-nucleoside phosphorylase (Deoxyguanosine), EC 2.4.2.1, 2.4.2.4
   Deoxyguanosine + Phosphate <=> 2-Deoxy-D-ribose 1-phosphate + Guanine  (cytosol)

16. Thymidine phosphorylase, EC 2.4.2.2, 2.4.2.4
   Phosphate + Thymidine C10H14N2O5 + 0.820777 H+ <=> 2-Deoxy-D-ribose 1-phosphate + Thymine C5H6N2O2  (cytosol)

17. Guanine deaminase, EC 3.5.4.3
   Guanine + H2O + 0.668534 H+ <=> Ammonia + Xanthine  (cytosol)

18. Purine-nucleoside phosphorylase (Xanthosine), EC 2.4.2.-, 2.4.2.1
   Phosphate + Xanthosine <=> Alpha-D-Ribose 1-phosphate + Xanthine + 0.223524 H+  (cytosol)

19. Purine-nucleoside phosphorylase (Adenosine), EC 2.4.2.1
   Adenosine + Phosphate <=> Adenine + Alpha-D-Ribose 1-phosphate  (cytosol)

20. Adenine phosphoribosyltransferase, EC 2.4.2.7, 2.4.2.8
   Adenine + 5-Phospho-alpha-D-ribose 1-diphosphate <=> AMP C10H12N5O7P + Diphosphate + 0.88946 H+  (cytosol)

21. Purine-nucleoside phosphorylase (Guanosine), EC 2.4.2.1, 2.4.2.15
   Guanosine + Phosphate <=> Guanine + Alpha-D-Ribose 1-phosphate  (cytosol)

22. Guanine phosphoribosyltransferase, EC 2.4.2.22, 2.4.2.7, 2.4.2.8
   Guanine + 5-Phospho-alpha-D-ribose 1-diphosphate <=> GMP C10H12N5O8P + Diphosphate + 0.88946 H+  (cytosol)

23. Guanylate kinase (GMP:ATP), EC 2.7.4.8
   ATP C10H12N5O13P3 + GMP C10H12N5O8P <=> ADP C10H12N5O10P2 + GDP C10H12N5O11P2  (cytosol)

24. Guanosine kinase, EC 2.7.1.73
   ATP C10H12N5O13P3 + Guanosine <=> ADP C10H12N5O10P2 + GMP C10H12N5O8P + H+  (cytosol)

25. 5'-nucleotidase (GMP), EC 3.1.3.5
   GMP C10H12N5O8P + H2O <=> Guanosine + Phosphate  (cytosol)

26. Nucleoside triphosphate tripolyhydrolase
   GTP C10H12N5O14P3 + H2O <=> Guanosine + Inorganic triphosphate + 2 H+  (cytosol)

27. Nucleoside triphosphate tripolyhydrolase, EC 3.1.5.1
   DGTP C10H12N5O13P3 + H2O <=> Deoxyguanosine + Inorganic triphosphate + 2 H+  (cytosol)

28. 5'-nucleotidase (dGMP), EC 3.1.3.5, 3.1.3.89
   DGMP C10H12N5O7P + H2O <=> Deoxyguanosine + Phosphate  (cytosol)

29. Nucleoside triphosphate pyrophosphorylase (gtp), EC 3.6.1.-, 3.6.1.8, 3.6.1.9
   GTP C10H12N5O14P3 + H2O <=> GMP C10H12N5O8P + Diphosphate + 1.88946 H+  (cytosol)

30. Pyrimidine-nucleoside phosphorylase (uracil), EC 2.4.2.2, 2.4.2.3
   Phosphate + Uridine + 0.833434 H+ <=> Alpha-D-Ribose 1-phosphate + Uracil  (cytosol)

31. Cytosine deaminase, EC 3.5.4.1
   Cytosine + H2O + 0.892057 H+ <=> Ammonia + Uracil  (cytosol)

32. Uracil phosphoribosyltransferase, EC 2.4.2.9
   5-Phospho-alpha-D-ribose 1-diphosphate + Uracil <=> Diphosphate + UMP C9H11N2O9P + 1.88946 H+  (cytosol)

33. 5'-nucleotidase (UMP), EC 3.1.3.5
   H2O + UMP C9H11N2O9P + 0.166566 H+ <=> Phosphate + Uridine  (cytosol)

34. Uridine kinase (GTP:Uridine), EC 2.7.1.48
   GTP C10H12N5O14P3 + Uridine <=> GDP C10H12N5O11P2 + UMP C9H11N2O9P + 1.16657 H+  (cytosol)

35. Nucleoside triphosphate pyrophosphorylase (utp), EC 3.6.1.8, 3.6.1.9
   H2O + UTP C9H11N2O15P3 <=> Diphosphate + UMP C9H11N2O9P + 1.88946 H+  (cytosol)

36. UMP kinase, EC 2.7.4.14, 2.7.4.22, 2.7.4.4
   ATP C10H12N5O13P3 + UMP C9H11N2O9P <=> ADP C10H12N5O10P2 + UDP C9H11N2O12P2  (cytosol)

37. Nucleoside-diphosphate kinase (ATP:UDP), EC 2.7.4.6
   ATP C10H12N5O13P3 + UDP C9H11N2O12P2 <=> ADP C10H12N5O10P2 + UTP C9H11N2O15P3  (cytosol)

38. Ribonucleoside triphosphate reductase  UTP, EC 1.17.4.2
   Reduced thioredoxin + UTP C9H11N2O15P3 <=> DUTP C9H11N2O14P3 + H2O + Oxidized thioredoxin + 0.437186 H+  (cytosol)

39. DCTP deaminase, EC 3.5.4.13
   DCTP C9H12N3O13P3 + H2O <=> DUTP C9H11N2O14P3 + Ammonia + 0.107943 H+  (cytosol)

40. DUTP diphosphatase, EC 3.6.1.-, 3.6.1.23, 3.6.1.9
   DUTP C9H11N2O14P3 + H2O <=> DUMP C9H11N2O8P + Diphosphate + 1.88946 H+  (cytosol)

41. Deoxyuridine kinase (ATP:Deoxyuridine), EC 2.7.1.145, 2.7.1.21
   ATP C10H12N5O13P3 + Deoxyuridine <=> ADP C10H12N5O10P2 + DUMP C9H11N2O8P + 1.19609 H+  (cytosol)

42. 5'-nucleotidase (dUMP), EC 3.1.3.5, 3.1.3.89
   DUMP C9H11N2O8P + H2O + 0.196085 H+ <=> Deoxyuridine + Phosphate  (cytosol)

43. Deoxycytidine deaminase, EC 3.5.4.5
   Deoxycytidine + H2O + 0.088142 H+ <=> Deoxyuridine + Ammonia  (cytosol)

44. Thymidylate synthase, EC 2.1.1.45
   DUMP C9H11N2O8P + 5,10-Methylenetetrahydrofolate <=> 7,8-Dihydrofolate + DTMP C10H13N2O8P  (cytosol)

45. DTMP kinase, EC 2.7.4.12, 2.7.4.13, 2.7.4.9
   ATP C10H12N5O13P3 + DTMP C10H13N2O8P <=> ADP C10H12N5O10P2 + DTDP C10H13N2O11P2  (cytosol)

46. Nucleoside-diphosphate kinase (ATP:dTDP), EC 2.7.4.6
   ATP C10H12N5O13P3 + DTDP C10H13N2O11P2 <=> ADP C10H12N5O10P2 + DTTP C10H13N2O14P3  (cytosol)

47. Nucleoside triphosphate pyrophosphorylase (dttp), EC 3.6.1.19, 3.6.1.9
   DTTP C10H13N2O14P3 + H2O <=> DTMP C10H13N2O8P + Diphosphate + 1.88946 H+  (cytosol)

48. 5'-nucleotidase (dTMP), EC 3.1.3.35, 3.1.3.5, 3.1.3.89
   DTMP C10H13N2O8P + H2O + 0.179223 H+ <=> Phosphate + Thymidine C10H14N2O5  (cytosol)

49. Thymidine kinase (ATP:thymidine), EC 2.7.1.145, 2.7.1.21
   ATP C10H12N5O13P3 + Thymidine C10H14N2O5 <=> ADP C10H12N5O10P2 + DTMP C10H13N2O8P + 1.17922 H+  (cytosol)

50. Uridylate kinase (dUMP), EC 2.7.4.13, 2.7.4.4, 2.7.4.9
   ATP C10H12N5O13P3 + DUMP C9H11N2O8P <=> ADP C10H12N5O10P2 + DUDP C9H11N2O11P2  (cytosol)

51. Nucleoside-diphosphate kinase (ATP:dUDP), EC 2.7.4.6
   ATP C10H12N5O13P3 + DUDP C9H11N2O11P2 <=> ADP C10H12N5O10P2 + DUTP C9H11N2O14P3  (cytosol)

52. Ribonucleoside-diphosphate reductase (UDP), EC 1.17.4.1
   Reduced thioredoxin + UDP C9H11N2O12P2 <=> DUDP C9H11N2O11P2 + H2O + Oxidized thioredoxin + 0.437186 H+  (cytosol)

53. Ribonucleoside-diphosphate reductase (ADP), EC 1.17.4.1
   ADP C10H12N5O10P2 + Reduced thioredoxin <=> DADP C10H12N5O9P2 + H2O + Oxidized thioredoxin + 0.437186 H+  (cytosol)

54. Deoxyadenylate kinase, EC 2.7.4.11, 2.7.4.13, 2.7.4.3
   ATP C10H12N5O13P3 + DAMP C10H12N5O6P <=> ADP C10H12N5O10P2 + DADP C10H12N5O9P2  (cytosol)

55. Nucleoside-diphosphate kinase (ATP:dADP), EC 2.7.4.6
   ATP C10H12N5O13P3 + DADP C10H12N5O9P2 <=> ADP C10H12N5O10P2 + DATP C10H12N5O12P3  (cytosol)

56. Nucleoside triphosphate pyrophosphorylase (datp), EC 3.6.1.19, 3.6.1.9
   DATP C10H12N5O12P3 + H2O <=> DAMP C10H12N5O6P + Diphosphate + 1.88946 H+  (cytosol)

57. 5'-nucleotidase (dAMP), EC 3.1.3.5, 3.1.3.89
   DAMP C10H12N5O6P + H2O <=> dad-2 + Phosphate  (cytosol)

58. Deoxyadenosine deaminase, EC 3.5.4.4
   dad-2 + H2O + 0.892057 H+ <=> Deoxyinosine + Ammonia  (cytosol)

59. Ribonucleoside triphosphate reductase  ATP, EC 1.17.4.2
   ATP C10H12N5O13P3 + Reduced thioredoxin <=> DATP C10H12N5O12P3 + H2O + Oxidized thioredoxin + 0.437186 H+  (cytosol)

60. Ribonucleoside-diphosphate reductase (GDP), EC 1.17.4.1
   GDP C10H12N5O11P2 + Reduced thioredoxin <=> DGDP C10H12N5O10P2 + H2O + Oxidized thioredoxin + 0.437186 H+  (cytosol)

61. Deoxyguanylate kinase (dGMP:ATP), EC 2.7.4.12, 2.7.4.13, 2.7.4.8
   ATP C10H12N5O13P3 + DGMP C10H12N5O7P <=> ADP C10H12N5O10P2 + DGDP C10H12N5O10P2  (cytosol)

62. Nucleoside-diphosphate kinase (ATP:dGDP), EC 2.7.4.6
   ATP C10H12N5O13P3 + DGDP C10H12N5O10P2 <=> ADP C10H12N5O10P2 + DGTP C10H12N5O13P3  (cytosol)

63. Nucleoside triphosphate pyrophosphorylase (dgtp), EC 3.6.1.-, 3.6.1.19, 3.6.1.9
   DGTP C10H12N5O13P3 + H2O <=> DGMP C10H12N5O7P + Diphosphate + 1.88946 H+  (cytosol)

64. Ribonucleoside triphosphate reductase  GTP, EC 1.17.4.2
   GTP C10H12N5O14P3 + Reduced thioredoxin <=> DGTP C10H12N5O13P3 + H2O + Oxidized thioredoxin + 0.437186 H+  (cytosol)

65. Ribonucleoside-diphosphate reductase (CDP), EC 1.17.4.1
   CDP C9H12N3O11P2 + Reduced thioredoxin <=> DCDP C9H12N3O10P2 + H2O + Oxidized thioredoxin + 0.437186 H+  (cytosol)

66. Cytidylate kinase (dCMP), EC 2.7.4.13, 2.7.4.14, 2.7.4.25
   ATP C10H12N5O13P3 + DCMP C9H12N3O7P <=> ADP C10H12N5O10P2 + DCDP C9H12N3O10P2  (cytosol)

67. Nucleoside-diphosphate kinase (ATP:dCDP), EC 2.7.4.6
   ATP C10H12N5O13P3 + DCDP C9H12N3O10P2 <=> ADP C10H12N5O10P2 + DCTP C9H12N3O13P3  (cytosol)

68. Nucleoside triphosphate pyrophosphorylase (dctp), EC 3.6.1.12, 3.6.1.65, 3.6.1.9
   DCTP C9H12N3O13P3 + H2O <=> DCMP C9H12N3O7P + Diphosphate + 1.88946 H+  (cytosol)

69. 5'-nucleotidase (dCMP), EC 3.1.3.5, 3.1.3.89
   DCMP C9H12N3O7P + H2O <=> Deoxycytidine + Phosphate  (cytosol)

70. Ribonucleoside triphosphate reductase  CTP, EC 1.17.4.2
   CTP C9H12N3O14P3 + Reduced thioredoxin <=> DCTP C9H12N3O13P3 + H2O + Oxidized thioredoxin + 0.437186 H+  (cytosol)

71. Xanthine phosphoribosyltransferase, EC 2.4.2.22, 2.4.2.8
   5-Phospho-alpha-D-ribose 1-diphosphate + Xanthine <=> Diphosphate + Xanthosine 5'-phosphate + 0.665936 H+  (cytosol)

72. 5'-nucleotidase (XMP), EC 3.1.3.5
   H2O + Xanthosine 5'-phosphate <=> Phosphate + Xanthosine  (cytosol)

73. CMP nucleosidase, EC 3.2.2.10
   CMP C9H12N3O8P + H2O <=> Cytosine + Alpha-D-Ribose 5-phosphate  (cytosol)

74. Ap4A hydrolase, EC 3.6.1.41
   P1,P4-Bis(5'-adenosyl) tetraphosphate + H2O <=> 2 ADP C10H12N5O10P2 + 2 H+  (cytosol)

75. Ap5A hydrolase, EC 3.6.1.61
   P1,P5-Bis(5'-adenosyl) pentaphosphate + H2O <=> ADP C10H12N5O10P2 + ATP C10H12N5O13P3 + 2 H+  (cytosol)

76. Gp4G hydrolase
   P1,P4-Bis(5'-guanosyl) tetraphosphate + H2O <=> 2 GDP C10H12N5O11P2 + 2 H+  (cytosol)

77. Nucleoside-diphosphate kinase (ATP:GDP), EC 2.7.4.6
   ATP C10H12N5O13P3 + GDP C10H12N5O11P2 <=> ADP C10H12N5O10P2 + GTP C10H12N5O14P3  (cytosol)

78. 5'-nucleotidase (AMP), EC 3.1.3.5
   AMP C10H12N5O7P + H2O <=> Adenosine + Phosphate  (cytosol)

79. Adenosine kinase, EC 2.7.1.20, 2.7.1.74
   Adenosine + ATP C10H12N5O13P3 <=> ADP C10H12N5O10P2 + AMP C10H12N5O7P + H+  (cytosol)

80. Nucleoside triphosphate pyrophosphorylase (atp), EC 3.6.1.8, 3.6.1.9
   ATP C10H12N5O13P3 + H2O <=> AMP C10H12N5O7P + Diphosphate + 1.88946 H+  (cytosol)

81. Cytidine kinase (GTP), EC 2.7.1.213, 2.7.1.48
   Cytidine + GTP C10H12N5O14P3 <=> CMP C9H12N3O8P + GDP C10H12N5O11P2 + H+  (cytosol)

82. Cytidylate kinase (CMP), EC 2.7.4.14, 2.7.4.25
   ATP C10H12N5O13P3 + CMP C9H12N3O8P <=> ADP C10H12N5O10P2 + CDP C9H12N3O11P2  (cytosol)

83. Nucleoside-diphosphate kinase (ATP:CDP), EC 2.7.4.6
   ATP C10H12N5O13P3 + CDP C9H12N3O11P2 <=> ADP C10H12N5O10P2 + CTP C9H12N3O14P3  (cytosol)

84. Nucleoside triphosphate pyrophosphorylase (ctp), EC 3.6.1.65, 3.6.1.8, 3.6.1.9
   CTP C9H12N3O14P3 + H2O <=> CMP C9H12N3O8P + Diphosphate + 1.88946 H+  (cytosol)

85. 5'-nucleotidase (CMP), EC 3.1.3.5, 3.1.3.91
   CMP C9H12N3O8P + H2O <=> Cytidine + Phosphate  (cytosol)

Subsystem: Nucleotide Salvage Pathway